AGORA2 Enterococcus faecium VRE 110: Reactions with no subsystem
Organism: Enterococcus faecium VRE 110
6 reactions and 6 genes.

1. ATP synthase (four protons for one ATP) (ATPS4), EC 3.6.3.14
   ADP [cytosol] + 4 proton [extracellular space] + hydrogenphosphate [cytosol] → ATP [cytosol] + Water [cytosol] + 3 proton [cytosol]
   Genes: SM7_RS13520 and unknown gene and SM7_RS13515 and unknown gene and SM7_RS13525 and SM7_RS13530 and unknown gene and SM7_RS13510 and unknown gene
   MetaNetX MNXR81785

2. frdo (FRDO), EC 1.18.1.2
   Reduced ferredoxin + Nicotinamide adenine dinucleotide phosphate → Oxidized ferredoxin + proton + Nicotinamide adenine dinucleotide phosphate - reduced  (cytosol)

3. NADH dehydrogenase (menaquinone-8 & 0 protons) (NADH10), EC 1.6.5.3
   proton + Menaquinone 8 + Nicotinamide adenine dinucleotide - reduced → Menaquinol 8 + Nicotinamide adenine dinucleotide  (cytosol)
   Genes: SM7_RS11680
   MetaNetX MNXR83428

4. NADH dehydrogenase (ubiquinone-8 ) (NADH5), EC 1.6.5.3
   proton + Nicotinamide adenine dinucleotide - reduced + Ubiquinone-8 → Nicotinamide adenine dinucleotide + Ubiquinol-8  (cytosol)
   Genes: SM7_RS11680
   MetaNetX MNXR83430

5. NADH dehydrogenase (demethylmenaquinone-8 & 0 protons) (NADH9), EC 1.6.5.3
   2-Demethylmenaquinone 8 + proton + Nicotinamide adenine dinucleotide - reduced → 2-Demethylmenaquinol 8 + Nicotinamide adenine dinucleotide  (cytosol)
   Genes: SM7_RS11680
   MetaNetX MNXR26765

6. bio1
   0.0079397 10-Formyltetrahydrofolate + 0.0079397 2-Demethylmenaquinone 8 + 0.0079397 5-Methyltetrahydrofolate + 0.0079397 acyl carrier protein + 0.0018061 Peptidoglycan polymer (n subunits) + 0.0079397 Adenosylcobalamin + 0.0018061 Anteisoheptadecanoyllipoteichoic acid (n=24), linked, unsubstituted + 0.0018061 Anteisoheptadecanoyllipoteichoic acid (n=24), linked, N-acetyl-D-glucosamine + 0.0018061 Anteisoheptadecanoyllipoteichoic acid (n=24), linked, D-alanine substituted + 0.0018061 Anteisoheptadecanoyllipoteichoic acid (n=24), linked, glucose substituted + 0.26756 L-alanine + 0.0079397 S-Adenosyl-L-methionine + 0.1934 L-arginine + 0.14833 L-asparagine + 0.14833 L-aspartate + 41.2914 ATP + 0.0079397 calcium(2+) + 0.0079397 Chloride + 0.0085871 cardiolipin (tetraoctadecanoyl, n-C18:0) + 0.0085871 cardiolipin (14-methyl-hexadecanoyl, anteiso-C17) + 0.0085871 cardiolipin (15-methyl-hexadecanoyl, iso-C17) + 0.0079397 Coenzyme A + 0.0079397 Co2+ + 0.026124 CTP + 0.0079397 Cu2+ + 0.056954 L-cysteine + 0.016287 dATP + 0.010589 dCTP + 0.010589 dGTP + DNA replication + 0.016287 dTTP + 0.0079397 Flavin adenine dinucleotide oxidized + 0.0079397 Fe2+ + 0.0079397 Fe3+ + 0.261 L-glutamine + 0.261 L-glutamate + 0.40933 Glycine + 0.0018061 glycerol teichoic acid (n=45), linked, unsubstituted + 0.0018061 glycerol teichoic acid (n=45), linked, D-ala substituted + 0.0018061 glycerol teichoic acid (n=45), linked, glucose substituted + 0.0079397 Reduced glutathione + 0.042403 GTP + 41.257 proton + 0.081948 L-histidine + 0.0018061 Isoheptadecanoyllipoteichoic acid (n=24), linked, unsubstituted + 0.0018061 Isoheptadecanoyllipoteichoic acid (n=24), linked, N-acetyl-D-glucosamine + 0.0018061 Isoheptadecanoyllipoteichoic acid (n=24), linked, D-alanine substituted + 0.0018061 Isoheptadecanoyllipoteichoic acid (n=24), linked, glucose substituted + 0.27043 L-isoleucine + 0.0079397 potassium + 0.34746 L-leucine + 0.3237 L-lysine + 0.1135 L-methionine + 0.0079397 magnesium + 0.0079397 Mn2+ + 0.0079397 Menaquinone 8 + 0.0079397 Nicotinamide adenine dinucleotide + 0.0079397 Nicotinamide adenine dinucleotide phosphate + 0.0085871 phosphatidylethanolamine (dioctadecanoyl, n-C18:0) + 0.0085871 Phosphatidylethanolamine (14-methyl-hexadecanoyl, anteiso-C17) + 0.0085871 Phosphatidylethanolamine (15-methyl-hexadecanoyl, iso-C17) + 0.0085871 Phosphatidylglycerol (dioctadecanoyl, n-C18:0) + 0.0085871 Phosphatidylglycerol (14-methyl-hexadecanoyl, anteiso-C17) + 0.0085871 Phosphatidylglycerol (15-methyl-hexadecanoyl, iso-C17) + 0.17619 L-phenylalanine + 0.0079397 Protoheme + 0.16103 L-proline + Protein biosynthesis + 0.0079397 Putrescine + 0.0079397 Pyridoxal 5-phosphate + 0.0079397 Ubiquinone-8 + 0.0079397 Riboflavin + RNA transcription + 0.21675 L-serine + 0.0079397 Siroheme + 0.0079397 sulfate + 0.0079397 Spermidine + 0.0018061 Stearoyllipoteichoic acid (n=24), linked, unsubstituted + 0.0018061 Stearoyllipoteichoic acid (n=24), linked, N-acetyl-D-glucosamine + 0.0018061 Stearoyllipoteichoic acid (n=24), linked, D-alanine substituted + 0.0018061 Stearoyllipoteichoic acid (n=24), linked, glucose substituted + 0.0018061 minor teichoic acid (acetylgalactosamine glucose phosphate, n=30) + 0.0079397 5,6,7,8-Tetrahydrofolate + 0.0079397 Thiamine diphosphate + 0.18684 L-threonine + 0.054496 L-tryptophan + 0.11104 L-tyrosine + 0.0018061 Undecaprenyl diphosphate + 0.001806 UDP-D-glucuronate + 0.028225 UTP + 0.30772 L-valine + 0.0079397 Zinc → 0.0072242 Peptidoglycan polymer (n-1 subunits) + 41.257 ADP + 0.0079397 apoprotein + Produced biomass + 0.0079397 Cobinamide + 0.0079397 5,6-Dimethylbenzimidazole + 45.354 Water + 41.2491 hydrogenphosphate + 0.1849 Diphosphate  (cytosol)